SRR9206320.asm1 (Gibbons-Lab/2021_microbiome_course_data): Lysine metabolism
Organism: an organism or community that the file does not name
7 reactions and 2 genes.
The model file names no subsystems; reactions are grouped by the subsystem or pathway that their identifiers have in BiGG, VMH, KEGG or MetaCyc, so a group may be only a fragment of its pathway.

- L 2 Aminoadipate 6 semialdehyde + H2O + NAD+ -> L 2 Aminoadipate + 2 H+ + NADH in the cytosol. L-aminoadipate-semialdehyde dehydrogenase (NADH) (EC 1.2.1.31), no gene assigned.
- 2 Oxoadipate + L-Glutamate <-> L 2 Aminoadipate + 2-Oxoglutarate in the cytosol. 2 aminoadipate transaminase (EC 2.6.1.39), encoded by k141_84_20.
- 5-Aminopentanoate + 2-Oxoglutarate <-> L-Glutamate + 5-Oxopentanoate in the cytosol. 5-aminopentanoate:2-oxoglutarate aminotransferase (EC 2.6.1.48), encoded by k141_165_6.
- H2O + NAD+ + 5-Oxopentanoate <-> Glutarate + 2 H+ + NADH in the cytosol. Glutarate-semialdehyde:NAD+ oxidoreductase (EC 1.2.1.20), no gene assigned.
- 2-Oxoglutarate + Glutarate + O2 -> (S)-2-Hydroxyglutarate + CO2 + Succinate in the cytosol. Glutarate hydroxylase, no gene assigned.
- 1,5-Diaminopentane + 2-Oxoglutarate -> L-Glutamate + H2O + H+ + Piperideine in the cytosol. Cadaverine aminotranferase, no gene assigned.
- 2 H2O + NAD+ + Piperideine -> 5-Aminopentanoate + H+ + NADH in the cytosol. Piperideine dehydrogenase (EC 1.5.1), no gene assigned.